Cardiolipin Biosynthesis CL(8:0/19:0/21:0/i-22:0) (SMP0245256)

Organism: Homo sapiens
Category: Metabolite Pathway / Metabolic

Reactions among these elements:
1. Dihydroxyacetone phosphate + NADH => Glycerol 3-phosphate + NAD; catalyst: Glycerol-3-phosphate dehydrogenase [NAD(+)], cytoplasmic (GPD1)
2. Octanoyl-CoA + Glycerol 3-phosphate => Coenzyme A + LysoPA(8:0/0:0); catalyst: Glycerol-3-phosphate acyltransferase (GPAM)
3. LysoPA(8:0/0:0) + Nonadecanoyl-CoA => Coenzyme A + PA(8:0/19:0); catalyst: 1-Acyl-sn-glycerol-3-phosphate acyltransferase epsilon

Proteins:
Glycerol-3-phosphate dehydrogenase [NAD(+)], cytoplasmic (GPD1, P21695); 1-Acyl-sn-glycerol-3-phosphate acyltransferase epsilon (AGPAT5, Q9NUQ2); Phosphatidate cytidylyltransferase 2 (CDS2, O95674); CDP-diacylglycerol--glycerol-3-phosphate 3-phosphatidyltransferase, mitochondrial (PGS1, Q32NB8); Phosphatidylglycerophosphatase and protein-tyrosine phosphatase 1 (PTPMT1, Q8WUK0); Cardiolipin synthase (CRLS1, Q9UJA2); Glycerol-3-phosphate acyltransferase

Genes in the diagram:
GPAM

Metabolites:
Coenzyme A; Cytidine monophosphate; Cytidine triphosphate; Dihydroxyacetone phosphate; Glycerol 3-phosphate; Hydrogen Ion; LysoPA(8:0/0:0); NAD; NADH; Nonadecanoyl-CoA; Octanoyl-CoA; PA(8:0/19:0); PG(16:0/16:0); Phosphate; Pyrophosphate; Water

Description:
Cardiolipin (CL) is an important component of the inner mitochondrial membrane where it constitutes about 20% of the total lipid composition. It is essential for the optimal function of numerous enzymes that are involved in mitochondrial energy metabolism (Wikipedia). Cardiolipin biosynthesis occurs mainly in the mitochondria, but there also exists an alternative synthesis route for CDP-diacylglycerol that takes place in the endoplasmic reticulum. This second route may supplement this pathway. All membrane-localized enzymes are coloured dark green in the image. First, dihydroxyacetone phosphate (or glycerone phosphate) from glycolysis is used by the cytosolic enzyme glycerol-3-phosphate dehydrogenase [NAD(+)] to synthesize sn-glycerol 3-phosphate. Second, the mitochondrial outer membrane enzyme glycerol-3-phosphate acyltransferase esterifies an acyl-group to the sn-1 position of sn-glycerol 3-phosphate to form 1-acyl-sn-glycerol 3-phosphate (lysophosphatidic acid or LPA). Third, the enzyme 1-acyl-sn-glycerol-3-phosphate acyltransferase converts LPA into phosphatidic acid (PA or 1,2-diacyl-sn-glycerol 3-phosphate) by esterifying an acyl-group to the sn-2 position of the glycerol backbone. PA is then transferred to the inner mitochondrial membrane to continue cardiolipin synthesis. Fourth, magnesium-dependent phosphatidate cytidylyltransferase catalyzes the conversion of PA into CDP-diacylglycerol. Fifth, CDP-diacylglycerol--glycerol-3-phosphate 3-phosphatidyltransferase synthesizes phosphatidylglycerophosphate (PGP). Sixth, phosphatidylglycerophosphatase and protein-tyrosine phosphatase dephosphorylates PGP to form phosphatidylglycerol (PG). Last, cardiolipin synthase catalyzes the synthesis of cardiolipin by transferring a phosphatidyl group from a second CDP-diacylglycerol to PG. It requires a divalent metal cation cofactor.

References:
PMID 16678169, PMID 21173190, PMID 22409430, PMID 16460752, PMID 24549054, PMID 7772607, PMID 14702039, PMID 17974005